One subsystem of Path2Models BMID000000141309, a genome-scale metabolic model of Escherichia coli O157:H7 str. Sakai: 1 reaction and 1 gene.
The model assigns no subsystems; reactions are grouped by the KEGG pathway of their KEGG reaction, so a group may be only a fragment of its pathway. Arrows are two-way because the pipeline did not curate directions.

1. Phosphatidylcholine 2-acylhydrolase, EC 3.1.1.4
   linoleate + 1-acylglycerophosphocholine <-> a 1,2-diacyl-sn-glycero-3-phosphocholine + H2O  (intracellular)
   Genes: ECs4751

Subsystem: Linoleic acid metabolism